Model Exported from COBRA Toolbox (emilpaulitz/PCM): Galactose metabolism
Organism: an organism or community that the file does not name
7 reactions and 7 genes.

- H2O, water + 3-beta-D-Galactosyl-sn-glycerol -> Glycerol + D-Galactose in the chloroplast. galactosylglycerol galactohydrolase (EC 3.2.1.22), no gene assigned. Evidence and GPR from Uniprot or BRENDA
- D-Galactose <-> alpha-D-Galactose in the chloroplast. D-galactose 1-epimerase; (EC 5.1.3.3), encoded by unknown gene. Unclear enzyme, but required to connect metabolism
- Adenosine 5-triphosphate + H+, proton + alpha-D-Galactose <-> Adenosine 5-diphosphate + alpha-D-Galactose 1-phosphate in the chloroplast. ATP:alpha-D-galactose 1-phosphotransferase (EC 2.7.1.6), encoded by Potri.008G102800 or Potri.010G148100. Evidence and GPR from Uniprot or BRENDA
- UDP-Glucose + alpha-D-Galactose 1-phosphate <-> UDP-alpha-D-galactose + 2 H+, proton + Glucose 1-phosphate in the chloroplast. UDP-glucose:alpha-D-galactose-1-phosphate uridylyltransferase (EC 2.7.7.12), no gene assigned. Evidence and GPR from Uniprot or BRENDA
- Uridine triphosphate + alpha-D-Galactose 1-phosphate <-> Diphosphate, Pyrophosphate + UDP-alpha-D-galactose + H+, proton in the chloroplast. UTP:alpha-D-galactose-1-phosphate uridylyltransferase (EC 2.7.7.10, 2.7.7.64), encoded by Potri.002G077400 or Potri.005G183200 or Potri.019G034400 or Potri.006G233200. Evidence and GPR from Uniprot or BRENDA
- 2 H+, proton + Glucose 1-phosphate <-> alpha-D-Glucose 6-phosphate in the chloroplast. alpha-D-Glucose 1-phosphate 1,6-phosphomutase (EC 5.4.2.2), encoded by ATws_4_5G50410.
- H2O, water + Sucrose -> Glucose + D-Fructose in the chloroplast. sucrose glucohydrolase (EC 3.2.1.10, 3.2.1.20, 3.2.1.26, 3.2.1.48), no gene assigned. Evidence and GPR from Uniprot or BRENDA

Genes: ATws_4_5G50410, Potri.008G102800, Potri.010G148100, Potri.002G077400, Potri.005G183200, Potri.019G034400, Potri.006G233200